Nucleotides and nucleic acids in an organism or community that the file does not name
Subsystem of SRR9221938.asm1 (Gibbons-Lab/2021_microbiome_course_data), a genome-scale metabolic model of an organism or community that the file does not name. It holds 8 reactions and 4 genes.
The model file names no subsystems; reactions are grouped by the subsystem or pathway that their identifiers have in BiGG, VMH, KEGG or MetaCyc, so a group may be only a fragment of its pathway.

1. 3  nucleotidase  3  AMP, EC 3.1.3.6
   3 AMP + H2O <-> Adenosine + Phosphate  (cytosol)
   Genes: k141_200_6
   Rhea 27898, 27899; KEGG R01562; MetaNetX MNXR94935

2. 3  nucleotidase  3  UMP, EC 3.1.3.6
   3 UMP + H2O <-> Phosphate + Uridine  (cytosol)
   Genes: k141_200_6
   Rhea 27890, 27891; KEGG R01877; MetaNetX MNXR94932

3. 3  nucleotidase  3  cMP, EC 3.1.3.6
   3 CMP + H2O <-> Cytidine + Phosphate  (cytosol)
   Genes: k141_200_6
   Rhea 27894, 27895; KEGG R02370; MetaNetX MNXR94934

4. 3  nucleotidase  guanosine 3  phosphate, EC 3.1.3.6
   Guanosine 3 phosphate + H2O <-> Guanosine + Phosphate  (cytosol)
   Genes: k141_200_6
   Rhea 27862, 27863; KEGG R02148; MetaNetX MNXR94936

5. Deoxycytidine kinase, EC 2.7.1.145, 2.7.1.213, 2.7.1.74
   ATP + Deoxycytidine -> ADP + DCMP + H+  (cytosol)
   Genes: k141_48_50
   Rhea 46040, 46041; KEGG R01666; MetaNetX MNXR95433

6. Phosphoribosylformylglycinamidine synthase, EC 6.3.5.3
   ATP + N2-Formyl-N1-(5-phospho-D-ribosyl)glycinamide + L-Glutamine + H2O -> ADP + 2-(Formamido)-N1-(5-phospho-D-ribosyl)acetamidine + L-Glutamate + 2 H+ + Phosphate  (cytosol)
   Genes: k141_237_12
   Rhea 17129, 17130; MetaNetX MNXR138721

7. Phosphoribosylaminoimidazole synthetase, EC 6.3.3.1
   ATP + 2-(Formamido)-N1-(5-phospho-D-ribosyl)acetamidine -> ADP + 5-amino-1-(5-phospho-D-ribosyl)imidazole + H+ + Phosphate  (cytosol)
   Genes: k141_99_114
   Rhea 23032, 23033; MetaNetX MNXR138720

8. Uricase, EC 1.7.3.3
   2 H2O + O2 + Urate -> Allantoin + CO2 + Hydrogen peroxide  (cytosol)
   Rhea 30651, 30652; MetaNetX MNXR105159